Sphingolipid metabolism in Bacillus cereus HuB2 9
Subsystem of AGORA2 Bacillus cereus HuB2 9, a genome-scale metabolic model of Bacillus cereus HuB2 9, version 2.01. It holds 6 reactions and 11 genes.

reaction | equation | compartment | EC | gene rule | PMID
AGAGGCERH: N-Acetyl-D-galactosaminyl-(N-acetylneuraminyl)-D-galactosyl-D-glucosylceramide Hydrolase | N-Acetyl-D-galactosaminyl-1,4-beta-N-acetylneuraminyl-2,3-alpha-D- galactosyl-1,4-beta-D-glucosylceramide + Water <-> N-acetylneuraminate + GA2 | cytosol | - | IGI_RS12575 or IGI_RS22290 | -
DGALGCH: (N-Acetylneuraminyl)-D-galactosyl-D-glucosylceramide hydrolase | beta-D-Galactosyl-1,4-beta-D-glucosylceramide + N-acetylneuraminate <-> alpha-N-acetylneuraminosyl-(2->3)-beta-D-galactosyl-(1->4)-beta-D-glucosylceramide(1-) + Water | cytosol | - | IGI_RS12575 or IGI_RS22290 | -
BGBGCGH: beta-D-Galactosyl-1,4-beta-D-glucosylceramide galactohydrolase | beta-D-Galactosyl-1,4-beta-D-glucosylceramide + Water <-> D-Galactose + D-glucosyl-N-acylsphingosine | cytosol | - | IGI_RS25440 or IGI_RS25470 or IGI_RS16810 | -
BGSLGCGH: beta-D-Galactosyl-1,4-beta-D-glucosylceramide galactohydrolase | beta-D-Galactosyl-1,4-beta-D-glucosylceramide + Water <-> beta D-Galactose + D-glucosyl-N-acylsphingosine | cytosol | - | IGI_RS25440 or IGI_RS25470 or IGI_RS16810 | -
HMR_0795: Sphingomyelin Phosphodiesterase | Water + sphingomyelin betaine -> choline phosphate(1-) + N-acylsphingosine + proton | cytosol | 3.1.4.12 | IGI_RS13790 or IGI_RS09405 or WP_002038889.1 or IGI_RS07025 or WP_001075251.1 or WP_000748632.1 | -
NEU21: Sialidase, Cytosol (Neu2) | N-acetylneuraminosyl-D-galactosyl-N-acetyl-D-galactosaminyl-(N-acetylneuraminosyl)-D-galactosyl-D-glucosylceramide dianion + Water -> N-acetylneuraminate + ganglioside GM1 | cytosol | - | IGI_RS22290 or IGI_RS12575 | -

Genes: IGI_RS12575, IGI_RS22290, IGI_RS25440, IGI_RS25470, IGI_RS16810, IGI_RS13790, IGI_RS09405, WP_002038889.1, IGI_RS07025, WP_001075251.1, WP_000748632.1